Phenylpropanoid biosynthesis in Bacillus atrophaeus Detrick 2
Subsystem of AGORA2 Bacillus atrophaeus Detrick 2, a genome-scale metabolic model of Bacillus atrophaeus Detrick 2, version 2.01. It holds 4 reactions and 2 genes.

1. Coniferyl aldehyde:NADP oxidoreductase
   Coniferaldehyde + Water + Nicotinamide adenine dinucleotide phosphate <=> Ferulate + 2 proton + Nicotinamide adenine dinucleotide phosphate - reduced  (cytosol)
   Genes: WP_003325217.1 or BATRDET2_RS06705

2. Coniferyl aldehyde:NAD oxidoreductase
   Coniferaldehyde + Water + Nicotinamide adenine dinucleotide <=> Ferulate + 2 proton + Nicotinamide adenine dinucleotide - reduced  (cytosol)
   Genes: WP_003325217.1 or BATRDET2_RS06705

3. sinapoyl aldehyde:NADP oxidoreductase
   Water + Nicotinamide adenine dinucleotide phosphate + Sinapaldehyde <=> 2 proton + Nicotinamide adenine dinucleotide phosphate - reduced + Sinapate  (cytosol)
   Genes: WP_003325217.1 or BATRDET2_RS06705

4. sinapoyl aldehyde:NAD oxidoreductase
   Water + Nicotinamide adenine dinucleotide + Sinapaldehyde <=> 2 proton + Nicotinamide adenine dinucleotide - reduced + Sinapate  (cytosol)
   Genes: WP_003325217.1 or BATRDET2_RS06705